Path2Models BMID000000140459: Pentose and glucuronate interconversions
Organism: Bifidobacterium longum (strain NCC 2705)
7 reactions and 11 genes.
The model assigns no subsystems; reactions are grouped by the KEGG pathway of their KEGG reaction, so a group may be only a fragment of its pathway. Arrows are two-way because the pipeline did not curate directions.

1. D-Ribulose-5-phosphate 3-epimerase (MNXR4653_i), EC 5.1.3.1
   D-xylulose 5-phosphate(2-) <-> D-ribulose 5-phosphate(2-)  (intracellular)
   Genes: BL0753 or MetaCyc_GI1E_421_MONOMER
   KEGG R01529

2. L-Arabinose aldose-ketose-isomerase (MNXR765_i), EC 5.3.1.4
   L-arabinopyranose <-> L-Ribulose  (intracellular)
   Genes: BL0272
   KEGG R01761

3. L-ribulose-5-phosphate 4-epimerase (MNXR4588_i), EC 5.1.3.4
   D-xylulose 5-phosphate(2-) <-> L-ribulose 5-phosphate(2-)  (intracellular)
   Genes: BL0273 or MetaCyc_GI1E_949_MONOMER
   KEGG R05850

4. ATP:D-xylulose 5-phosphotransferase (MNXR35620_i), EC 2.7.1.17
   H(+) + D-xylulose 5-phosphate(2-) + ADP <-> ATP + D-Xylulose  (intracellular)
   Genes: BL1293 or BL1709
   KEGG R01639

5. D-xylose aldose-ketose-isomerase (MNXR32596_i), EC 5.3.1.5
   D-xylose <-> D-Xylulose  (intracellular)
   Genes: BL1704
   KEGG R01432

6. UTP:alpha-D-glucose-1-phosphate uridylyltransferase (MNXR37123_i), EC 2.7.7.9
   H(+) + diphosphate(3-) + UDP-D-glucose(2-) <-> H(+) + UTP (3-) + alpha-D-glucose 1-phosphate(2-)  (intracellular)
   Genes: BL0739 or MetaCyc_GI1E_407_MONOMER
   KEGG R00289

7. 2,5-dioxopentanoate:NADP+ 5-oxidoreductase (MNXR5727_i), EC 1.2.1.-, 1.2.1.26, 1.2.1.3
   H2O + NADP(+) + 2,5-dioxopentanoate <-> 2 H(+) + 2-oxoglutarate + NADPH  (intracellular)
   Genes: BL1124
   KEGG R00264

Genes: BL0753, MetaCyc_GI1E_421_MONOMER, BL0272, BL0273, MetaCyc_GI1E_949_MONOMER, BL1293, BL1709, BL1704, BL0739, MetaCyc_GI1E_407_MONOMER, BL1124